One subsystem of EMBL GEMs Bacteroides graminisolvens DSM 19988 JCM 15093, a genome-scale metabolic model of Bacteroides graminisolvens DSM 19988 JCM 15093: 5 reactions and 6 genes.
The model file names no subsystems; reactions are grouped by the subsystem or pathway that their identifiers have in BiGG, VMH, KEGG or MetaCyc, so a group may be only a fragment of its pathway.

1. Lacaldehyde reductase (R-propane-1,2-diol forming), EC 1.1.1.77
   H+ + D-Lactaldehyde + NADH ⇌ (R)-Propane-1,2-diol + NAD+  (cytosol)
   Genes: WP_081698281.1

2. Methylglyoxal synthase, EC 4.2.3.3
   Dihydroxyacetone phosphate → Methylglyoxal + Phosphate  (cytosol)
   Genes: WP_024996610.1 or WP_027318244.1 (can also be spontaneous)

3. Aldose reductase (methylglyoxal), EC 1.1.1.-
   H+ + Methylglyoxal + NADPH → Acetol + NADP+  (cytosol)
   Genes: WP_024995906.1

4. Lactoylglutathione lyase, EC 4.4.1.5
   Reduced glutathione + Methylglyoxal → (R)-S-Lactoylglutathione  (cytosol)
   Genes: WP_024996201.1

5. Hydroxyacylglutathione hydrolase, EC 3.1.2.6
   H2O + (R)-S-Lactoylglutathione → Reduced glutathione + H+ + D-Lactate  (cytosol)
   Genes: WP_024995675.1

Genes: WP_024995906.1, WP_024995675.1, WP_081698281.1, WP_024996201.1, WP_024996610.1, WP_027318244.1

Subsystem: Methylglyoxal Metabolism